One subsystem of SRR9206076.asm1 (Gibbons-Lab/2021_microbiome_course_data), a genome-scale metabolic model of an organism or community that the file does not name: 21 reactions and 28 genes.
The model file names no subsystems; reactions are grouped by the subsystem or pathway that their identifiers have in BiGG, VMH, KEGG or MetaCyc, so a group may be only a fragment of its pathway.

1. 3-deoxy-D-arabino-heptulosonate 7-phosphate synthetase, EC 2.5.1.54
   D-Erythrose 4-phosphate + H2O + Phosphoenolpyruvate → 2-Dehydro-3-deoxy-D-arabino-heptonate 7-phosphate + Phosphate  (cytosol)
   Genes: k141_166_100

2. 3-dehydroquinate synthase, EC 4.2.3.4
   2-Dehydro-3-deoxy-D-arabino-heptonate 7-phosphate → 3-Dehydroquinate + Phosphate  (cytosol)
   Genes: k141_274_30 or k141_327_53

3. 3-dehydroquinate dehydratase, irreversible, EC 4.2.1.10
   3-Dehydroquinate → 3-Dehydroshikimate + H2O  (cytosol)
   Genes: k141_274_30 or k141_439_34 or k141_481_19

4. Shikimate dehydrogenase, EC 1.1.1.25, 1.1.1.282
   3-Dehydroshikimate + H+ + NADPH ⇌ NADP+ + Shikimate  (cytosol)
   Genes: k141_274_30 or k141_385_115

5. Shikimate kinase, EC 2.7.1.71
   ATP + Shikimate → ADP + H+ + Shikimate 5-phosphate  (cytosol)
   Genes: k141_274_30 or k141_327_53 or k141_418_21

6. 3-phosphoshikimate 1-carboxyvinyltransferase, EC 2.5.1.19
   Phosphoenolpyruvate + Shikimate 5-phosphate ⇌ 5-O-(1-Carboxyvinyl)-3-phosphoshikimate + Phosphate  (cytosol)
   Genes: k141_274_30

7. Chorismate synthase, EC 4.2.3.5
   5-O-(1-Carboxyvinyl)-3-phosphoshikimate → Chorismate + Phosphate  (cytosol)
   Genes: k141_283_250

8. Anthranilate synthase, EC 4.1.3.27
   Chorismate + L-Glutamine → Anthranilate + L-Glutamate + H+ + Pyruvate  (cytosol)
   Genes: k141_65_46 or k141_65_47 or (k141_65_45 and k141_65_47) or (k141_65_46 and k141_65_47)

9. Anthranilate phosphoribosyltransferase, EC 2.4.2.18
   Anthranilate + 5-Phospho-alpha-D-ribose 1-diphosphate → Diphosphate + N-(5-Phospho-D-ribosyl)anthranilate  (cytosol)
   Genes: k141_65_45 or k141_65_46 or k141_65_47

10. Phosphoribosylanthranilate isomerase (irreversible), EC 5.3.1.24
   N-(5-Phospho-D-ribosyl)anthranilate → 1-(2-Carboxyphenylamino)-1-deoxy-D-ribulose 5-phosphate  (cytosol)
   Genes: k141_125_133 or k141_65_43 or k141_65_44

11. Indole-3-glycerol-phosphate synthase, EC 4.1.1.48
   1-(2-Carboxyphenylamino)-1-deoxy-D-ribulose 5-phosphate + H+ → C'-(3-Indolyl)-glycerol 3-phosphate + CO2 + H2O  (cytosol)
   Genes: k141_65_44 or k141_65_46

12. Tryptophan synthase (indoleglycerol phosphate), EC 4.2.1.20
   C'-(3-Indolyl)-glycerol 3-phosphate + L-Serine → Glyceraldehyde 3-phosphate + H2O + L-Tryptophan  (cytosol)
   Genes: k141_65_42 or k141_65_48 or (k141_417_4 and k141_65_42) or (k141_65_42 and k141_65_48) or (k141_417_4 and k141_65_42 and k141_65_48)

13. Tryptophanase (L-tryptophan), EC 4.1.99.1
   H2O + L-Tryptophan ⇌ Indole + Ammonium + Pyruvate  (cytosol)
   Genes: k141_125_18

14. Tryptophan synthase (indole), EC 4.2.1.122, 4.2.1.20
   Indole + L-Serine → H2O + L-Tryptophan  (cytosol)
   Genes: k141_417_4 or k141_65_48 or (k141_65_42 and k141_65_48)

15. Tryptophan synthase (indoleglycerol phosphate), EC 4.1.2.8, 4.2.1.20
   C'-(3-Indolyl)-glycerol 3-phosphate → Glyceraldehyde 3-phosphate + Indole  (cytosol)
   Genes: k141_65_42 or k141_65_48 or (k141_65_42 and k141_65_48)

16. Phenylalanine transaminase, EC 2.6.1.1, 2.6.1.5, 2.6.1.57, 2.6.1.9
   2-Oxoglutarate + L-Phenylalanine ⇌ L-Glutamate + Phenylpyruvate  (cytosol)
   Genes: k141_119_32 or k141_125_34 or k141_166_101 or k141_251_73 or k141_260_11 or k141_303_11 or k141_350_62 or k141_418_39

17. Tyrosine transaminase, EC 2.6.1.1, 2.6.1.5, 2.6.1.57, 2.6.1.9
   2-Oxoglutarate + L-Tyrosine ⇌ 3-(4-Hydroxyphenyl)pyruvate + L-Glutamate  (cytosol)
   Genes: k141_119_32 or k141_125_34 or k141_166_101 or k141_251_73 or k141_260_11 or k141_303_11 or k141_350_62 or k141_418_39

18. Tyrosine transaminase  irreversible, EC 2.6.1.1, 2.6.1.5, 2.6.1.57, 2.6.1.9
   3-(4-Hydroxyphenyl)pyruvate + L-Glutamate → 2-Oxoglutarate + L-Tyrosine  (cytosol)
   Genes: k141_260_11 or k141_350_62

19. Chorismate mutase, EC 5.4.99.5
   Chorismate → Prephenate  (cytosol)
   Genes: k141_166_100 or k141_166_102 or k141_166_99

20. Prephenate dehydrogenase, EC 1.3.1.12
   NAD+ + Prephenate → 3-(4-Hydroxyphenyl)pyruvate + CO2 + NADH  (cytosol)
   Genes: k141_166_99

21. Prephenate dehydratase, EC 4.2.1.51, 4.2.1.91
   H+ + Prephenate → CO2 + H2O + Phenylpyruvate  (cytosol)
   Genes: k141_166_102

Subsystem: Tyrosine, Tryptophan, and Phenylalanine Metabolism